Cardiolipin Biosynthesis CL(16:0/22:6(4Z,7Z,10Z,13Z,16Z,19Z)/20:5(5Z,8Z,11Z,14Z,17Z)/16:1(9Z)) (SMP0282585)

Organism: Mus musculus
Category: Metabolite Pathway / Metabolic

Description
Cardiolipin (CL) is an important component of the inner mitochondrial membrane where it constitutes about 20% of the total lipid composition. It is essential for the optimal function of numerous enzymes that are involved in mitochondrial energy metabolism (Wikipedia). Cardiolipin biosynthesis occurs mainly in the mitochondria, but there also exists an alternative synthesis route for CDP-diacylglycerol that takes place in the endoplasmic reticulum. This second route may supplement this pathway. All membrane-localized enzymes are coloured dark green in the image. First, dihydroxyacetone phosphate (or glycerone phosphate) from glycolysis is used by the cytosolic enzyme glycerol-3-phosphate dehydrogenase [NAD(+)] to synthesize sn-glycerol 3-phosphate. Second, the mitochondrial outer membrane enzyme glycerol-3-phosphate acyltransferase esterifies an acyl-group to the sn-1 position of sn-glycerol 3-phosphate to form 1-acyl-sn-glycerol 3-phosphate (lysophosphatidic acid or LPA). Third, the enzyme 1-acyl-sn-glycerol-3-phosphate acyltransferase converts LPA into phosphatidic acid (PA or 1,2-diacyl-sn-glycerol 3-phosphate) by esterifying an acyl-group to the sn-2 position of the glycerol backbone. PA is then transferred to the inner mitochondrial membrane to continue cardiolipin synthesis. Fourth, magnesium-dependent phosphatidate cytidylyltransferase catalyzes the conversion of PA into CDP-diacylglycerol. Fifth, CDP-diacylglycerol--glycerol-3-phosphate 3-phosphatidyltransferase synthesizes phosphatidylglycerophosphate (PGP). Sixth, phosphatidylglycerophosphatase and protein-tyrosine phosphatase dephosphorylates PGP to form phosphatidylglycerol (PG). Last, cardiolipin synthase catalyzes the synthesis of cardiolipin by transferring a phosphatidyl group from a second CDP-diacylglycerol to PG. It requires a divalent metal cation cofactor.

Proteins
Glycerol-3-phosphate dehydrogenase [NAD(+)], cytoplasmic (Gpd1, P13707); Glycerol-3-phosphate dehydrogenase [NAD(+)], cytoplasmic (Gpd1, Q5DTS5); 1-Acyl-sn-glycerol-3-phosphate acyltransferase epsilon (Agpat5, Q9D1E8); 1-acyl-sn-glycerol-3-phosphate acyltransferase epsilon (Agpat5, Q8CGN6); Phosphatidate cytidylyltransferase 2 (Cds2, Q99L43); Phosphatidate cytidylyltransferase 2 (Cds2, Q6NSU1); CDP-diacylglycerol--glycerol-3-phosphate 3-phosphatidyltransferase, mitochondrial (Pgs1, Q8BHF7); CDP-diacylglycerol--glycerol-3-phosphate 3-phosphatidyltransferase, mitochondrial (Pgs1, Q8R4R7); Phosphatidylglycerophosphatase and protein-tyrosine phosphatase 1 (Ptpmt1, Q66GT5); Phosphatidylglycerophosphatase and protein-tyrosine phosphatase 1 (Ptpmt1, Q9D622); Glycerol-3-phosphate acyltransferase; Cardiolipin synthase

Genes in the diagram
Gpam, Crls1

Metabolites
CDP-DG(16:0/22:6(4Z,7Z,10Z,13Z,16Z,19Z)); Coenzyme A; Cytidine monophosphate; Cytidine triphosphate; Dihydroxyacetone phosphate; Docosahexaenoyl-CoA; Glycerol 3-phosphate; Hydrogen Ion; LysoPA(16:0/0:0); NAD; NADH; PA(16:0/22:6(4Z,7Z,10Z,13Z,16Z,19Z)); PG(16:0/16:0); PGP(16:0/22:6(4Z,7Z,10Z,13Z,16Z,19Z)); Phosphate; Pyrophosphate; Water

Reactions among these elements
1. Dihydroxyacetone phosphate + NADH => Glycerol 3-phosphate + NAD; enzyme: Glycerol-3-phosphate dehydrogenase [NAD(+)], cytoplasmic (Gpd1)
2. LysoPA(16:0/0:0) + Docosahexaenoyl-CoA => PA(16:0/22:6(4Z,7Z,10Z,13Z,16Z,19Z)) + Coenzyme A; enzyme: 1-Acyl-sn-glycerol-3-phosphate acyltransferase epsilon (Agpat5)
3. Cytidine triphosphate + PA(16:0/22:6(4Z,7Z,10Z,13Z,16Z,19Z)) => Pyrophosphate + CDP-DG(16:0/22:6(4Z,7Z,10Z,13Z,16Z,19Z)); enzyme: Phosphatidate cytidylyltransferase 2 (Cds2)
4. CDP-DG(16:0/22:6(4Z,7Z,10Z,13Z,16Z,19Z)) + Glycerol 3-phosphate => PGP(16:0/22:6(4Z,7Z,10Z,13Z,16Z,19Z)) + Cytidine monophosphate; enzyme: CDP-diacylglycerol--glycerol-3-phosphate 3-phosphatidyltransferase, mitochondrial (Pgs1)

References
PMID 3027100, PMID 3755721, PMID 3015943, PMID 1721057, PMID 16682971, PMID 16141072